One subsystem of soybeangeorge (diCenzo-Lab/011_2023_Soybean_FBA), a genome-scale metabolic model of an organism or community that the file does not name: 4 reactions and 39 genes.
The model file names no subsystems; reactions are grouped by the subsystem or pathway that their identifiers have in BiGG, VMH, KEGG or MetaCyc, so a group may be only a fragment of its pathway.

1. Acyl-[acyl-carrier protein] hydrolase
   H2O + an oleoyl-[acp] => H+ + a holo-[acyl-carrier protein] + oleate  (cytosol)
   Genes: GN7V-58550 or GN7V-63640 or GN7V-57616 or GN7V-60234 or GN7V-46107 or GN7V-62767 or GN7V-48299 or GN7V-48470 or GN7V-54418 or GN7V-59092 or GN7V-52771 or GN7V-40651

2. acyl coa transferase (c18:1(c9))
   CoA + ATP + oleate => diphosphate + AMP + oleoyl-CoA  (cytosol)
   Genes: GN7V-51331 or GN7V-48028 or GN7V-52688 or GN7V-58343 or GN7V-57995 or GN7V-45792 or GN7V-61015 or GN7V-61007 or GN7V-63308 or GN7V-45248 or GN7V-40555 or GN7V-62471 or GN7V-57004 or GN7V-61622 or GN7V-43315 or GN7V-61192 or GN7V-48963 or GN7V-54956 or GN7V-54676 or GN7V-60843 or GN7V-47917 or GN7V-52733 or GN7V-46633 or GN7V-44901 or GN7V-61534 or GN7V-40702 or GN7V-64806

3. 3.1.2.14-RXN p
   H2O + Oleoyl-ACPs p => H+ + a holo-[acyl-carrier protein] + OLEATE-CPD p  (plastid)
   Genes: GN7V-58550 or GN7V-63640 or GN7V-57616 or GN7V-60234 or GN7V-46107 or GN7V-62767 or GN7V-48299 or GN7V-48470 or GN7V-54418 or GN7V-59092 or GN7V-52771 or GN7V-40651

4. RXN-7903 p
   2 a reduced ferredoxin + 2 H+ + oxygen + Stearoyl-ACPs p => 2 an oxidized ferredoxin + 2 H2O + Oleoyl-ACPs p  (plastid)

Subsystem: oleate biosynthesis I (plants)